One subsystem of 1236608.7 (emmamglass/PATHGENN), a genome-scale metabolic model of Moraxella catarrhalis BBH18: 4 reactions and 4 genes.
The model file names no subsystems; reactions are grouped by the subsystem or pathway that their identifiers have in BiGG, VMH, KEGG or MetaCyc, so a group may be only a fragment of its pathway.
Identifiers like xba:C7S18_18470 are KEGG genes, often of other species, which seem to stand in for this genome's matching genes.

1. Dienelactone Hydrolase, EC 3.1.1.45
   2-Chloro-5-methyl-cis-dienelactone + H2O ⇌ 2-Chloro-5-methylmaleylacetate + H+  (cytosol)
   Genes: xba:C7S18_18470 or nmv:NITMOv2_1414

2. Dienelactone Hydrolase, EC 3.1.1.45
   3-Chloro-2-methylmaleylacetate + H+ → 3-Chloro-2-methyldienelactone + H2O  (cytosol)
   Genes: xba:C7S18_18470 or nmv:NITMOv2_1414

3. Toluene,NADPH:oxogen oxidoreductase (2-hydroxylating), EC 1.14.13.7
   Toluol + NADPH + O2 + H+ → o-Cresol + H2O + NADP  (cytosol)
   Genes: aaqu:D3M96_09760 or palk:PSAKL28_05920

4. o-Cresol,NADPH:oxogen oxidoreductase (2-hydroxylating), EC 1.14.13.7
   NADPH + O2 + H+ + o-Cresol → H2O + NADP + 3-Methylcatechol  (cytosol)
   Genes: aaqu:D3M96_09760 or palk:PSAKL28_05920

Genes: xba:C7S18_18470, nmv:NITMOv2_1414, aaqu:D3M96_09760, palk:PSAKL28_05920

Subsystem: Toluene degradation